P3_G12 (Mvgnu/glyclact): Glutamate metabolism
Organism: an organism or community that the file does not name
6 reactions and 11 genes.
The model file names no subsystems; reactions are grouped by the subsystem or pathway that their identifiers have in BiGG, VMH, KEGG or MetaCyc, so a group may be only a fragment of its pathway.

1. Glutamine synthetase (GLNS), EC 6.3.1.2
   ATP + L-Glutamate + Ammonium => ADP + L-Glutamine + H+ + Phosphate  (cytosol)
   Genes: LHLLFIHP_01421 or LHLLFIHP_01424 or LHLLFIHP_02311 or LHLLFIHP_03031
   Rhea 16169, 16170; KEGG R00253; MetaNetX MNXR100024

2. Glutaminase (GLUN), EC 1.4.1.13, 1.4.7.1, 3.5.1.2, 3.5.1.38, 4.3.3.6, 6.3.4.2, 6.3.5.2, 6.3.5.4, 6.3.5.5
   L-Glutamine + H2O => L-Glutamate + Ammonium  (cytosol)
   Genes: LHLLFIHP_00949 or LHLLFIHP_02940
   Rhea 15889, 15890; KEGG R00256; MetaNetX MNXR100030

3. Glutamate dehydrogenase  NAD (GLUDxi), EC 1.4.1.2, 1.4.1.3, 1.4.1.4
   L-Glutamate + H2O + NAD+ <=> 2-Oxoglutarate + H+ + NADH + Ammonium  (cytosol)
   Genes: LHLLFIHP_01114 or LHLLFIHP_02618
   Rhea 15133, 15134; KEGG R00243; MetaNetX MNXR100085

4. Glutamate dehydrogenase (NADP) (GLUDy), EC 1.4.1.13, 1.4.1.3, 1.4.1.4
   L-Glutamate + H2O + NADP+ <=> 2-Oxoglutarate + H+ + NADPH + Ammonium  (cytosol)
   Genes: LHLLFIHP_02356
   Rhea 11612, 11613; KEGG R00248; MetaNetX MNXR100086

5. Glutamate synthase  NADH2 (GLUSx), EC 1.4.1.14
   2-Oxoglutarate + L-Glutamine + H+ + NADH => 2 L-Glutamate + NAD+  (cytosol)
   Genes: LHLLFIHP_01585
   Rhea 13753, 13754; KEGG R00093; MetaNetX MNXR100289

6. Glutamate synthase (NADPH) (GLUSy), EC 1.4.1.13
   2-Oxoglutarate + L-Glutamine + H+ + NADPH => 2 L-Glutamate + NADP+  (cytosol)
   Genes: LHLLFIHP_01584 and LHLLFIHP_01585
   Rhea 15501, 15502; KEGG R00114; MetaNetX MNXR100291

Genes: LHLLFIHP_01421, LHLLFIHP_01424, LHLLFIHP_02311, LHLLFIHP_03031, LHLLFIHP_01114, LHLLFIHP_02618, LHLLFIHP_02356, LHLLFIHP_00949, LHLLFIHP_02940, LHLLFIHP_01585, LHLLFIHP_01584